A KEGG organism pathway
Organism: Leifsonia sp. ZF2019 (Prokaryotes > Bacteria > Actinomycetota > Leifsonia)
The steps and any description are KEGG's general ones. This genome's genes are matched to them by orthology.
Only part of this genome's gene assignments is listed here.

## Reactions
Phenylacetyl-CoA => 2-(1,2-Epoxy-1,2-dihydrophenyl)acetyl-CoA. Phenylacetyl-CoA + Oxygen + NADPH + H+ <=> 2-(1,2-Epoxy-1,2-dihydrophenyl)acetyl-CoA + H2O + NADP+ (R09838, EC 1.14.13.149). Catalysed by ring-1,2-phenylacetyl-CoA epoxidase subunit PaaA: paaA (IT072_15055); ring-1,2-phenylacetyl-CoA epoxidase subunit PaaB: paaB (IT072_15060); ring-1,2-phenylacetyl-CoA epoxidase subunit PaaC: paaC (IT072_15065); ring-1,2-phenylacetyl-CoA epoxidase subunit PaaD: paaJ (IT072_15070); ring-1,2-phenylacetyl-CoA epoxidase subunit PaaE: paaK (IT072_15075).
2-Oxepin-2(3H)-ylideneacetyl-CoA => 3-Oxo-5,6-dehydrosuberyl-CoA semialdehyde. 2-Oxepin-2(3H)-ylideneacetyl-CoA + H2O <=> 3-Oxo-5,6-dehydrosuberyl-CoA semialdehyde (R09836, EC 3.3.2.12). Catalysed by oxepin-CoA hydrolase / 3-oxo-5,6-dehydrosuberyl-CoA semialdehyde dehydrogenase: paaZ (IT072_15045).
3-Oxo-5,6-dehydrosuberyl-CoA semialdehyde => 3-Oxo-5,6-dehydrosuberyl-CoA. 3-Oxo-5,6-dehydrosuberyl-CoA semialdehyde + NADP+ + H2O <=> 3-Oxo-5,6-dehydrosuberyl-CoA + NADPH + H+ (R09820, EC 1.2.1.91). Catalysed by oxepin-CoA hydrolase / 3-oxo-5,6-dehydrosuberyl-CoA semialdehyde dehydrogenase: paaZ.
2-Phenylacetamide => Phenylacetic acid. 2-Phenylacetamide + H2O <=> Phenylacetic acid + Ammonia (R02540, EC 3.5.1.4). Catalysed by amidase: IT072_06370.

The pathway described above: Phenylalanine metabolism - Leifsonia sp. ZF2019
KEGG pathway leiz00360
Class: Metabolism > Amino acid metabolism
